The Consensus Genome-Scale Metabolic Model of Yeast (hongzhonglu/digital_cell_course): Pyruvate metabolism
Organism: Saccharomyces cerevisiae S288C
10 reactions and 14 genes.

reaction | equation | compartment | EC | gene rule | PMID
r_0112: acetyl-CoA synthetase | acetate + ATP + CoA => acetyl-CoA + AMP + diphosphate | cytoplasm | 6.2.1.1 | ACS1 or ACS2 | 8910545
r_0114: acetyl-CoA synthetase nuclear | acetate + ATP + CoA => acetyl-CoA + AMP + diphosphate | nucleus | 6.2.1.1 | ACS2 | 16857587
r_0175: aldehyde dehydrogenase (acetylaldehyde, NADP) | acetaldehyde + H2O + NADP(+) => acetate + 2 H+ + NADPH | mitochondrion | 1.2.1.5 | ALD5 or ALD4 | 15256563
r_4039: succinyl-CoA:acetate CoA transferase | acetate + succinyl-CoA <=> acetyl-CoA + succinate | mitochondrion | 3.1.2.1 | ACH1 | 19298859
r_1838: homocitrate synthase | 2-oxoglutarate + acetyl-CoA + H2O => CoA + H+ + homocitrate | mitochondrion | 2.3.3.14 | LYS21 or LYS20 | -
r_0697: lactoylglutathione lyase | glutathione + methylglyoxal => (R)-S-lactoylglutathione | cytoplasm | 4.4.1.5 | GLO1 | -
r_0719: malic enzyme (NADP) | (S)-malate + NADP(+) => CO2 + NADPH + pyruvate | mitochondrion | 1.1.1.38 | MAE1 | 9603875, 15491864, 22851014
r_4755: (R)-2-hydroxyglutarate:pyruvate oxidoreductase | pyruvate + 2-hydroxyglutarate => (R)-lactate + 2-oxoglutarate | mitochondrion | 1.1.99.40 | DLD2 or DLD3 | -
r_0958: pyruvate carboxylase | ATP + bicarbonate + pyruvate => ADP + H+ + oxaloacetate + phosphate | cytoplasm | 6.4.1.1 | PYC2 or PYC1 | -
r_4185: oxaloacetate carboxy-lyase (pyruvate-forming) | H+ + oxaloacetate => CO2 + pyruvate | cytoplasm | 4.1.3.17, 4.1.1.3 | YER010C | -

Genes: ACS1, ACS2, ALD5, ALD4, GLO1, MAE1, PYC2, PYC1, LYS21, LYS20, ACH1, YER010C, DLD2, DLD3